1502.338 (emmamglass/PATHGENN): Pyrimidine metabolism
Organism: Clostridium perfringens
65 reactions and 61 genes.
The model file names no subsystems; reactions are grouped by the subsystem or pathway that their identifiers have in BiGG, VMH, KEGG or MetaCyc, so a group may be only a fragment of its pathway.
The model names genes by KEGG entries, such as mig:Metig_1034. These are probably homologs, not this organism's own genes.

1. OPRT (rxn38243_c), EC 2.4.2.10
   Orotidylic acid + PPi + H+ ⇌ Orotate + PRPP  (cytosol)
   Genes: mig:Metig_1034 or cpe:CPE1177

2. UMP diphosphorylase (rxn29942_c), EC 2.4.2.9
   Uracil + PRPP → PPi + H+ + UMP  (cytosol)
   Genes: cpe:CPE2197 or cpe:CPE1849

3. Rxnqt-4150 (rxn31059_c), EC 3.1.3.5
   H2O + UMP → Phosphate + Uridine  (cytosol)
   Genes: bih:BIP78_1623 or cpf:CPF_2207 or pswu:SY83_03090 or elm:ELI_2095 or cpf:CPF_2206

4. Cytidine Deaminase (rxn33463_c), EC 3.5.4.5
   Cytidine + H2O + H+ ⇌ Uridine + NH3  (cytosol)
   Genes: cpf:CPF_2273

5. ITP:uridine 5'-phosphotransferase (rxn00715_c), EC 2.7.1.48
   ITP + Uridine ⇌ H+ + IDP + UMP  (cytosol)
   Genes: bti:BTG_06975 or cpe:CPE1770 or cpe:CPE1347

6. ITP:cytidine 5'-phosphotransferase (rxn00707_c), EC 2.7.1.48
   ITP + Cytidine ⇌ CMP + H+ + IDP  (cytosol)
   Genes: bti:BTG_06975 or cpe:CPE1770 or cpe:CPE1347

7. dUTP:uridine 5'-phosphotransferase (rxn01679_c), EC 2.7.1.48
   Uridine + dUTP ⇌ H+ + UMP + dUDP  (cytosol)
   Genes: bti:BTG_06975 or cpe:CPE1770 or cpe:CPE1347

8. dGTP:uridine 5'-phosphotransferase (rxn01370_c), EC 2.7.1.48
   dGTP + Uridine ⇌ H+ + UMP + dGDP  (cytosol)
   Genes: bti:BTG_06975 or cpe:CPE1770 or cpe:CPE1347

9. GTP:uridine 5'-phosphotransferase (rxn38833_c), EC 2.7.1.48
   GTP + Uridine ⇌ GDP + H+ + UMP  (cytosol)
   Genes: bti:BTG_06975 or cpe:CPE1770 or cpe:CPE1347

10. UTP:uridine 5'-phosphotransferase (rxn00712_c), EC 2.7.1.48
   UTP + Uridine ⇌ UDP + H+ + UMP  (cytosol)
   Genes: bti:BTG_06975 or cpe:CPE1770 or cpe:CPE1347

11. dCTP:uridine 5'-phosphotransferase (rxn01674_c), EC 2.7.1.48
   Uridine + dCTP ⇌ H+ + UMP + dCDP  (cytosol)
   Genes: bti:BTG_06975 or cpe:CPE1770 or cpe:CPE1347

12. dTTP:uridine 5'-phosphotransferase (rxn01516_c), EC 2.7.1.48
   Uridine + TTP ⇌ H+ + UMP + dTDP  (cytosol)
   Genes: bti:BTG_06975 or cpe:CPE1770 or cpe:CPE1347

13. ATP:uridine 5'-phosphotransferase (rxn38831_c), EC 2.7.1.48
   ATP + Uridine ⇌ ADP + H+ + UMP  (cytosol)
   Genes: bti:BTG_06975 or cpe:CPE1770 or cpe:CPE1347

14. dATP:uridine 5'-phosphotransferase (rxn01129_c), EC 2.7.1.48
   dATP + Uridine ⇌ H+ + UMP + dADP  (cytosol)
   Genes: bti:BTG_06975 or cpe:CPE1770 or cpe:CPE1347

15. Ump Kinase (rxn32095_c), EC 2.7.4.14, 2.7.4.22, 2.7.4.4
   ATP + H+ + UMP ⇌ ADP + UDP  (cytosol)
   Genes: cpe:CPE1698 or cpr:CPR_1151

16. dATP:cytidine 5'-phosphotransferase (rxn01128_c), EC 2.7.1.48
   dATP + Cytidine ⇌ CMP + H+ + dADP  (cytosol)
   Genes: bti:BTG_06975 or cpe:CPE1770 or cpe:CPE1347

17. dTTP:cytidine 5'-phosphotransferase (rxn01515_c), EC 2.7.1.48
   TTP + Cytidine ⇌ dTDP + CMP + H+  (cytosol)
   Genes: bti:BTG_06975 or cpe:CPE1770 or cpe:CPE1347

18. Dtdp Phosphotransferase (rxn32898_c), EC 2.7.4.6
   ATP + dTDP ⇌ ADP + TTP  (cytosol)
   Genes: cpe:CPE1972

19. 2'-Deoxycytidine diphosphate:oxidized-thioredoxin 2'-oxidoreductase (rxn30430_c), EC 1.17.4.1
   CDP + trdrd ⇌ dCDP + H2O + trdox  (cytosol)
   Genes: fpla:A4U99_14175 or abi:Aboo_1160 or cpe:CPE2360 or cpf:CPF_2671

20. dCTP:cytidine 5'-phosphotransferase (rxn01705_c), EC 2.7.1.48
   dCTP + Cytidine ⇌ CMP + H+ + dCDP  (cytosol)
   Genes: bti:BTG_06975 or cpe:CPE1770 or cpe:CPE1347

21. Dcdp Phosphotransferase (rxn32308_c), EC 2.7.4.6
   ATP + dCDP ⇌ ADP + dCTP  (cytosol)
   Genes: cpe:CPE1972

22. Cytidylate Kinase (rxn28376_c), EC 2.7.4.14, 2.7.4.25
   ATP + H+ + dCMP ⇌ ADP + dCDP  (cytosol)
   Genes: cpr:CPR_1151

23. Thioredoxin Reductase (Nadph) (rxn32758_c), EC 1.6.4.5, 1.8.1.9
   trdox + NADPH + H+ ⇌ trdrd + NADP  (cytosol)
   Genes: hlr:HALLA_16110 or cpe:CPE0783 or nmk:CHR53_22180 or myv:G155_14230 or cpe:CPE2440 or cpe:CPE2354

24. 2'-Deoxyuridine 5'-diphosphate:oxidized-thioredoxin (rxn30431_c), EC 1.17.4.1
   UDP + trdrd ⇌ dUDP + H2O + trdox  (cytosol)
   Genes: fpla:A4U99_14175 or abi:Aboo_1160 or cpe:CPE2360 or cpf:CPF_2671

25. dUTP:cytidine 5'-phosphotransferase (rxn01706_c), EC 2.7.1.48
   dUTP + Cytidine ⇌ CMP + H+ + dUDP  (cytosol)
   Genes: bti:BTG_06975 or cpe:CPE1770 or cpe:CPE1347

26. Dudp Phosphotransferase (rxn33340_c), EC 2.7.4.6
   ATP + dUDP ⇌ ADP + dUTP  (cytosol)
   Genes: cpe:CPE1972

27. Dutp Pyrophosphatase (rxn32257_c), EC 3.6.1.19, 3.6.1.23
   dUTP + H2O → dUMP + PPi + 2 H+  (cytosol)
   Genes: cpf:CPF_0669 or bun:Bun01g_36390 or cst:CLOST_0588 or ntr:B0W44_04475 or cpf:CPF_1722 or aaxa:NCTC10138_00612 or cpf:CPF_2535

28. 5'-Nucleotidase (Dump) (rxn29956_c), EC 3.1.3.5
   H2O + dUMP → Phosphate + Deoxyuridine  (cytosol)
   Genes: bih:BIP78_1623 or cpf:CPF_2207 or pswu:SY83_03090 or elm:ELI_2095 or cpf:CPF_2206

29. Deoxycytidine aminohydrolase (rxn01800_c), EC 3.5.4.14, 3.5.4.5
   Deoxycytidine + H2O + H+ ⇌ Deoxyuridine + NH3  (cytosol)
   Genes: cpf:CPF_2273

30. deoxyuridine:orthophosphate 2-deoxy-D-ribosyltransferase (rxn01799_c), EC 2.4.2.1, 2.4.2.23, 2.4.2.3
   Phosphate + Deoxyuridine ⇌ Uracil + deoxyribose-1-phosphate  (cytosol)
   Genes: cpe:CPE1398 or cpe:CPE1807 or cpf:CPF_2818 or cpf:CPF_0386 or cpe:CPE0387

31. Uridine:Phosphate Alpha-D-Ribosyltransferase (rxn01366_c), EC 2.4.2.2, 2.4.2.3
   Phosphate + Uridine ⇌ Uracil + Ribose 1-phosphate  (cytosol)
   Genes: cpe:CPE1807 or cpe:CPE0387

32. Uracil,Fmnh2:Oxygen Oxidoreductase (Uracil Hydroxylating, Ring-Opening) (rxn16776_c), EC 1.14.99.46
   O2 + Uracil + FMNH2 → (2Z)-3-(carbamoylamino)prop-2-eneperoxoic acid + FMN  (cytosol)
   Genes: alw:FOB21_00670

33. Cytidine:orthophosphate alpha-D-ribosyltransferase (rxn01648_c), EC 2.4.2.2
   Cytosine + Ribose 1-phosphate → Phosphate + Cytidine  (cytosol)
   Genes: cpe:CPE1807

34. UTP:cytidine 5'-phosphotransferase (rxn00368_c), EC 2.7.1.48
   UTP + Cytidine ⇌ UDP + CMP + H+  (cytosol)
   Genes: bti:BTG_06975 or cpe:CPE1770 or cpe:CPE1347

35. dGTP:cytidine 5'-phosphotransferase (rxn01510_c), EC 2.7.1.48
   dGTP + Cytidine ⇌ CMP + H+ + dGDP  (cytosol)
   Genes: bti:BTG_06975 or cpe:CPE1770 or cpe:CPE1347

36. ATP:cytidine 5'-phosphotransferase (rxn00365_c), EC 2.7.1.-, 2.7.1.213, 2.7.1.48
   ATP + Cytidine ⇌ ADP + CMP + H+  (cytosol)
   Genes: bti:BTG_06975 or cpe:CPE1770 or cpe:CPE1347

37. GTP:cytidine 5'-phosphotransferase (rxn00369_c), EC 2.7.1.-, 2.7.1.48
   GTP + Cytidine ⇌ GDP + CMP + H+  (cytosol)
   Genes: bti:BTG_06975 or cpe:CPE1770 or cpe:CPE1347

38. Thymidine:Phosphate Deoxy-Alpha-D-Ribosyltransferase (rxn01146_c), EC 2.4.2.2, 2.4.2.4
   Phosphate + Thymidine ⇌ deoxyribose-1-phosphate + Thymine  (cytosol)
   Genes: cpe:CPE1807

39. 5-Methylcytosine aminohydrolase (rxn01025_c), EC 3.5.4.1
   5-Methylcytosine + H2O + H+ ⇌ Thymine + NH3  (cytosol)
   Genes: loki:Lokiarch_40350 or cpe:CPE0756

40. ATP:deoxyuridine 5'-phosphotransferase (rxn01518_c), EC 2.7.1.21
   ATP + Deoxyuridine ⇌ ADP + H+ + dUMP  (cytosol)
   Genes: cpf:CPF_2468

41. Dcmp Aminohydrolase (rxn31917_c), EC 3.5.4.12
   H2O + H+ + dCMP ⇌ NH3 + dUMP  (cytosol)
   Genes: cpf:CPF_1322

42. 5,10-Methylenetetrahydrofolate,Nadph:Dump C-Methyltransferase (rxn04464_c), EC 2.1.1.148
   5-10-Methylenetetrahydrofolate + dUMP + FADH2 ⇌ FAD + Tetrahydrofolate + dTMP  (cytosol)
   Genes: cpe:CPE2425

43. 5'-nucleotidase (dTMP) (rxn29955_c), EC 3.1.3.35, 3.1.3.5
   dTMP + H2O → Thymidine + Phosphate  (cytosol)
   Genes: bih:BIP78_1623 or cpf:CPF_2207 or pswu:SY83_03090 or elm:ELI_2095 or cpf:CPF_2206

44. ATP:thymidine 5'-phosphotransferase (rxn01143_c), EC 2.7.1.21
   Thymidine + ATP ⇌ dTMP + ADP + H+  (cytosol)
   Genes: cpf:CPF_2468

45. (S)-Dihydroorotate:Nad+ Oxidoreductase (rxn01361_c), EC 1.3.1.14, 1.3.3.2
   S-Dihydroorotate + NAD ⇌ NADH + H+ + Orotate  (cytosol)
   Genes: cpe:CPE1178 or tsu:Tresu_2513 or cpro:CPRO_23590

46. CARBPSYN-RXN (rxn38060_c), EC 6.3.5.5
   H2O + 2 ATP + L-Glutamine + H2CO3 → Carbamoylphosphate + 2 ADP + Phosphate + L-Glutamate + 2 H+  (cytosol)
   Genes: haxi:HAALTHF_04080n or cpr:CPR_2576 or cpr:CPR_2577

47. ASPCARBTRANS-RXN (rxn35448_c), EC 2.1.3.2
   L-Aspartate + Carbamoylphosphate → Phosphate + H+ + N-Carbamoyl-L-aspartate  (cytosol)
   Genes: cbt:CLH_2346 or smag:AN936_04810 or cpf:CPF_1387

48. Dihydroorotase (rxn35449_c), EC 3.5.2.3
   N-Carbamoyl-L-aspartate + H+ ⇌ H2O + S-Dihydroorotate  (cytosol)
   Genes: cpe:CPE1181

49. Cytidine-5'-Monophosphate Phosphohydrolase (rxn32982_c), EC 3.1.3.5, 3.1.3.91
   H2O + CMP → Phosphate + Cytidine  (cytosol)
   Genes: bih:BIP78_1623 or cpf:CPF_2207 or pswu:SY83_03090 or elm:ELI_2095 or cpf:CPF_2206

50. 2',3'-Cyclic UMP 3'-nucleotidohydrolase (rxn19341_c), EC 3.1.4.16
   2',3'-Cyclic UMP + H2O ⇌ 3'-UMP + H+  (cytosol)
   Genes: cpf:CPF_2207 or pswu:SY83_03090 or pjd:Pjdr2_5940 or cpf:CPF_2206

51. 3'-nucleotidase (3'-UMP) (rxn17767_c), EC 3.1.3.6
   H2O + 3'-UMP → Phosphate + Uridine  (cytosol)
   Genes: cpf:CPF_2207 or pswu:SY83_03090 or pjd:Pjdr2_5940 or cpf:CPF_2206

52. 2',3'-Cyclic CMP 3'-nucleotidohydrolase (rxn19340_c), EC 3.1.4.16
   2',3'-Cyclic CMP + H2O ⇌ 3'-CMP + H+  (cytosol)
   Genes: cpf:CPF_2207 or pswu:SY83_03090 or pjd:Pjdr2_5940 or cpf:CPF_2206

53. 3'-nucleotidase (3'-cMP) (rxn17766_c), EC 3.1.3.6
   H2O + 3'-CMP → Phosphate + Cytidine  (cytosol)
   Genes: cpf:CPF_2207 or pswu:SY83_03090 or pjd:Pjdr2_5940 or cpf:CPF_2206

54. P1,P4-Bis(5'-Uridyl)-Tetraphosphate Uridylohydrolase (rxn00714_c), EC 3.6.1.17
   UppppU + H2O → UTP + H+ + UMP  (cytosol)
   Genes: ttn:TTX_1445

55. CTP synthase (rxn33242_c), EC 6.3.4.2
   H2O + ATP + L-Glutamine + UTP → ADP + Phosphate + L-Glutamate + CTP + 2 H+  (cytosol)
   Genes: cpe:CPE2208

56. ATP:CDP phosphotransferase (rxn32981_c), EC 2.7.4.6
   ATP + CDP ⇌ ADP + CTP  (cytosol)
   Genes: cpe:CPE1972

57. Utp:Ammonia Ligase (Adp-Forming) (rxn32058_c), EC 6.3.4.2
   ATP + NH3 + UTP → ADP + Phosphate + CTP + 2 H+  (cytosol)
   Genes: cpe:CPE2208

58. ATP:UDP phosphotransferase (rxn33550_c), EC 2.7.4.6
   ATP + UDP ⇌ ADP + UTP  (cytosol)
   Genes: cpe:CPE1972

59. Cytosine aminohydrolase (rxn00717_c), EC 3.5.4.1
   Cytosine + H2O + H+ → NH3 + Uracil  (cytosol)
   Genes: loki:Lokiarch_40350 or cpe:CPE0756

60. ATP:pseudouridine 5'-phosphotransferase (rxn02375_c), EC 2.7.1.83
   Pseudouridine + ATP ⇌ Pseudouridine 5'-phosphate + ADP + H+  (cytosol)
   Genes: cpe:CPE1482 or eke:EK0264_10075

61. Atp:2'-Deoxy-5-Hydroxymethylcytidine-5'-Diphosphate Phosphotransferase (rxn00107_c), EC 2.7.4.6
   2'-Deoxy-5-hydroxymethylcytidine-5'-diphosphate + ATP ⇌ 2'-Deoxy-5-hydroxymethylcytidine-5'-triphosphate + ADP  (cytosol)
   Genes: cpe:CPE1972

62. Cytidylate Kinase (rxn27766_c), EC 2.7.4.14, 2.7.4.25
   ATP + CMP + H+ ⇌ ADP + CDP  (cytosol)
   Genes: cpr:CPR_1151

63. ODCase (rxn38244_c), EC 4.1.1.23
   H+ + Orotidylic acid → CO2 + UMP  (cytosol)
   Genes: cpr:CPR_1199

64. 5'-Nucleotidase (Dcmp) (rxn29952_c), EC 3.1.3.-, 3.1.3.5
   dCMP + H2O → Phosphate + Deoxycytidine  (cytosol)
   Genes: bih:BIP78_1623 or cpf:CPF_2207 or pswu:SY83_03090 or elm:ELI_2095 or cpf:CPF_2206

65. ATP:deoxycitidine 5'-phosphotransferase (rxn01220_c), EC 2.7.1.145, 2.7.1.74
   ATP + Deoxycytidine ⇌ ADP + H+ + dCMP  (cytosol)
   Genes: carg:RSJ17_11045